Triacylglycerol Degradation TG(22:0/18:1(9Z)/18:2(9Z,12Z)) (SMP0013935, PW014799)

Organism: Arabidopsis thaliana
Category: Metabolite Pathway / Metabolic

Description:
In higher plants, the primary seed storage reserve is triacylglycerol rather than carbohydrates. Thus, triacylglycerol degradation is an important pathway from which plants obtain energy for growth. First, triacylglycerol lipase, an enzyme localized to the oil body (storage vacuole) membrane, catalyzes the conversion of a triglyceride into a 1,2-diglyceride. Second, the predicted enzyme diglyceride lipase (coloured orange in the image) is theorized to catalyze the conversion of a 1,2-diglyceride iinto a 2-acylglycerol. Third, a 2-acylglycerol is spontaneously converted into a 1-monoglyceride. Fourth, acylhydrolase catalyzes the conversion of a 1-monoglyceride into glycerol. Fifth, glycerol kinase catalyzes the conversion of glycerol into glycerol 3-phosphate. Sixth, glycerol-3-phosphate dehydrogenase (coloured dark green in the image), localized to the mitochondrial inner membrane, catalyzes the conversion of glycerol 3-phosphate into glycerone phosphate.

Reactions and transport:
1. Water + TG(22:0/18:1(9Z)/18:2(9Z,12Z)) => Linoleic acid + Hydrogen Ion + DG(22:0/18:1(9Z)/0:0); catalysed by triacylglycerol lipase (SDP1); EC 3.1.1.3
2. Water + DG(22:0/18:1(9Z)/0:0) => MG(0:0/18:1(9Z)/0:0) + Hydrogen Ion + Behenic acid; catalysed by diglyceride lipase (?); EC 3.1.1.34/3.1.1.79
3. MG(0:0/18:1(9Z)/0:0) => MG(18:1(9Z)/0:0/0:0); spontaneous
4. Water + MG(18:1(9Z)/0:0/0:0) => Glycerol + Oleic acid + Hydrogen Ion; catalysed by acylhydrolase (DSEL); EC 3.1.1.23
5. Glycerol + Adenosine triphosphate <=> Adenosine diphosphate + Hydrogen Ion + Glycerol 3-phosphate; catalysed by glycerol kinase (NHO1); EC 2.7.1.30
6. Transport: Glycerol 3-phosphate [Cytosol] => Glycerol 3-phosphate [Mitochondrial Inner Membrane]; transporter: glycerol 3-phosphate transporter (?)
7. Glycerol 3-phosphate + an electron-transfer quinone => Glycerone phosphate + electron-transfer quinol; catalysed by glycerol-3-phosphate dehydrogenase (SDP6); EC 1.1.5.3

Linked pathways:
diacylglycerol and triacylglycerol biosynthesis via TG(22:0/18:1(9Z)/18:2(9Z,12Z))

Proteins:
glycerol kinase (NHO1, Q9M8L4); acylhydrolase (DSEL, O49523); glycerol 3-phosphate transporter (?, Z0Z000); glycerol-3-phosphate dehydrogenase (SDP6, Q9SS48); diglyceride lipase (?, Z0Z000); triacylglycerol lipase (SDP1, Q9LZA6)

Metabolites:
Adenosine diphosphate; Adenosine triphosphate; Behenic acid; DG(22:0/18:1(9Z)/0:0); Glycerol; Glycerol 3-phosphate; Glycerone phosphate; Hydrogen Ion; Linoleic acid; MG(0:0/18:1(9Z)/0:0); MG(18:1(9Z)/0:0/0:0); Oleic acid; TG(22:0/18:1(9Z)/18:2(9Z,12Z)); Water; an electron-transfer quinone; electron-transfer quinol

References:
PMID 22303259, PMID 21477884, PMID 14756771, PMID 12586344, PMID 11130712, PMID 27862469, PMID 11130713